One subsystem of AGORA2 Escherichia coli KTE98, a genome-scale metabolic model of Escherichia coli KTE98, version 2.01: 32 reactions and 41 genes.

reaction | equation | compartment | EC | gene rule | PMID
acyl-CoA dehydrogenase (Isobutiryl-CoA) | 2 isobutyryl-CoA(4-) + O2 => 2 2-Methylprop-2-enoyl-CoA + 2 H2O | cytosol | 1.3.8.1 | A1WI_RS00080 | -
(2S)-alpha-Leucine 2,3-aminomutase | L-leucine <=> (3R)-beta-Leucine | cytosol | - | A1WI_RS10225 | -
dihydroxy-acid dehydratase (2,3-dihydroxy-3-methylbutanoate) | (R)-2,3-Dihydroxy-3-methylbutanoate => 3-methyl-2-oxobutanoate + H2O | cytosol | 4.2.1.9 | 1182698.3.1166.peg | -
3-methyl-2-oxobutanoate synthase | 3-Carboxy-3-hydroxy-4-methylpentanoate + CoA + H+ <=> 3-methyl-2-oxobutanoate + Acetyl-CoA + H2O | cytosol | 2.3.3.13, 4.1.3.12 | 1182698.3.551.peg | -
Valine Transaminase | 2-Oxoglutarate + L-valine <=> 3-methyl-2-oxobutanoate + L-glutamate | cytosol | 2.6.1.42, 2.6.1.6 | 1182698.3.1167_18.peg | -
Valine-pyruvate aminotransferase, reversible | Pyruvate + L-valine <=> 3-methyl-2-oxobutanoate + L-alanine | cytosol | 2.6.1.66 | 1182698.3.1396.peg | -
Isoleucine Transaminase | 2-Oxoglutarate + L-isoleucine <=> 3-methyl-2-oxopentanoate + L-glutamate | cytosol | 2.6.1.42 | 1182698.3.1167_18.peg | -
2-oxoisovalerate dehydrogenase (acylating; 3-methyl-2-oxopentanoate) | 3-methyl-2-oxopentanoate + CoA + NAD+ => 2-methylbutanoyl-CoA(4-) + CO2 + NADH | cytosol | 1.2.1.25 | - | -
(S)-2-methylbutanoyl-CoA:oxygen 2,3-oxidoreductase | 2 2-methylbutanoyl-CoA(4-) + O2 => 2 2-methylcrotonoyl-CoA(4-) + 2 H2O | cytosol | 1.3.8.1 | A1WI_RS00080 | -
Leucine Transaminase | 2-Oxoglutarate + L-leucine <=> 4-methyl-2-oxopentanoate + L-glutamate | cytosol | 2.6.1.42, 2.6.1.6, 2.6.1.67 | 1182698.3.1167_18.peg | -
2-oxoisovalerate dehydrogenase (acylating; 4-methyl-2-oxopentaoate) | 4-methyl-2-oxopentanoate + CoA + NAD+ <=> CO2 + Isovaleryl-CoA + NADH | cytosol | 1.2.1.25 | - | -
3 hydroxyisobutyrate dehydrogenase | 3-hydroxy-2-methylpropanoate + NAD+ => 2-methyl-3-oxopropanoate + H+ + NADH | cytosol | 1.1.1.31 | A1WI_RS10590 or A1WI_RS18670 | -
(2R,3S)-3-methylmalate:NAD+ oxidoreductase | D-erythro-3-Methylmalate + NAD+ => 2-Oxobutanoate + CO2 + NADH | cytosol | - | 1182698.3.550.peg | -
(S)-2-Aceto-2-hydroxybutanoate pyruvate-lyase (carboxylating) | 2-Oxobutanoate + Hydroxy ethyl Thiamin diphosphate <=> (S)-2-Aceto-2-hydroxybutanoate + Thiamine diphosphate | cytosol | 2.2.1.6 | 1182698.3.1168_7.peg or 1182698.3.1169_6.peg or 1182698.3.1273_6.peg or 1182698.3.1274_7.peg or 1182698.3.338_7.peg or 1182698.3.554_6.peg or 1182698.3.555_7.peg | -
(S)-2-Aceto-2-hydroxybutanoate isomerase | (S)-2-Aceto-2-hydroxybutanoate <=> (R)-3-Hydroxy-3-methyl-2-oxopentanoate | cytosol | 1.1.1.86, 5.4.99.3 | (A1WI_RS18245 or WP_000024951.1) or (WP_000024951.1 or A1WI_RS18245) | -
(R)-2,3-Dihydroxy-3-methylpentanoate:NADP+ oxidoreductase | (R)-2,3-Dihydroxy-3-methylpentanoate + NADP+ <=> (R)-3-Hydroxy-3-methyl-2-oxopentanoate + H+ + NADPH | cytosol | 1.1.1.86 | (A1WI_RS18245 or WP_000024951.1) or (WP_000024951.1 or A1WI_RS18245) | -
ketol-acid reductoisomerase (2-Acetolactate) | (S)-2-Aceto-2-hydroxybutanoate + H+ + NADPH <=> (R)-2,3-Dihydroxy-3-methylpentanoate + NADP+ | cytosol | 1.1.1.86 | 1182698.3.1163.peg | -
Dihydroxy-acid dehydratase (2,3-dihydroxy-3-methylpentanoate) | (R)-2,3-Dihydroxy-3-methylpentanoate => 3-methyl-2-oxopentanoate + H2O | cytosol | 4.2.1.9 | 1182698.3.1166.peg | -
pyruvatethiamin diphosphate acetaldehydetransferase | H+ + Pyruvate + Thiamine diphosphate => CO2 + Hydroxy ethyl Thiamin diphosphate | cytosol | 2.2.1.6 | ((A1WI_RS18220 or A1WI_RS17675 or A1WI_RS0123715 or WP_001252744.1 or A1WI_RS21090) and (A1WI_RS17680 or A1WI_RS21095 or A1WI_RS18215)) or (WP_000003820.1 or A1WI_RS20905) or (WP_000168455.1 or WP_001387298.1 or WP_000751631.1) | -
2-Acetolactate pyruvate-lyase (carboxylating) | (S)-2-Acetolactate + Thiamine diphosphate <=> Hydroxy ethyl Thiamin diphosphate + Pyruvate | cytosol | 2.2.1.6 | 1182698.3.1168_7.peg or 1182698.3.1169_6.peg or 1182698.3.1273_6.peg or 1182698.3.1274_7.peg or 1182698.3.338_7.peg or 1182698.3.554_6.peg or 1182698.3.555_7.peg | -
acetolactate synthase | H+ + 2 Pyruvate => (S)-2-Acetolactate + CO2 | cytosol | 2.2.1.6 | WP_000168455.1 or WP_001387298.1 or WP_000751631.1 | -
(S)-2-Acetolactate isomerase | (S)-2-Acetolactate <=> 2-Oxo-3-hydroxyisovalerate | cytosol | 5.4.99.3, 1.1.1.86 | 1182698.3.1163.peg | -
ketol-acid reductoisomerase (2,3-dihydroxy-3-methylbutanoate) | (R)-2,3-Dihydroxy-3-methylbutanoate + NADP+ <=> 2-Oxo-3-hydroxyisovalerate + H+ + NADPH | cytosol | 1.1.1.86 | 1182698.3.1163.peg | -
ketol-acid reductoisomerase (2,3-dihydroxy-3-methylbutanoate) | (R)-2,3-Dihydroxy-3-methylbutanoate + NADP+ <=> (S)-2-Acetolactate + H+ + NADPH | cytosol | 1.1.1.86 | 1182698.3.1163.peg | -
Lipoamide synthase | S-Acetyldihydrolipoamide + Thiamine diphosphate => Hydroxy ethyl Thiamin diphosphate + lipoamide | cytosol | 1.2.4.1 | WP_000003820.1 or A1WI_RS20905 | -
3-isopropylmalate dehydrogenase (EC 1.1.1.85) | 3-Carboxy-2-hydroxy-4-methylpentanoate + NAD+ <=> 3-Carboxy-4-methyl-2-oxopentanoate + H+ + NADH | cytosol | 1.1.1.85 | 1182698.3.550.peg | -
2-Oxo-4-methyl-3-carboxypentanoate decarboxylation | 3-Carboxy-4-methyl-2-oxopentanoate + H+ => 4-methyl-2-oxopentanoate + CO2 | cytosol | 1.1.1.85 | - | -
3-isopropylmalate dehydratase | 3-Carboxy-2-hydroxy-4-methylpentanoate <=> 2-Isopropylmaleate + H2O | cytosol | 4.2.1.33 | 1182698.3.548_16.peg or 1182698.3.549_15.peg | -
2-isopropylmalate hydratase | 2-Isopropylmaleate + H2O <=> 3-Carboxy-3-hydroxy-4-methylpentanoate | cytosol | 4.2.1.33 | 1182698.3.548_16.peg or 1182698.3.549_15.peg | -
2-Methylacetyl-CoA thiolase | 2-methylacetoacetyl-CoA(4-) + CoA => Acetyl-CoA + Propanoyl-CoA | cytosol | 2.3.1.16 | A1WI_RS18665 or A1WI_RS09985 or WP_016242826.1 or A1WI_RS10595 or WP_016243071.1 | -
Methylmalonyl Coenzyme A Decarboxylase | H+ + (S)-methylmalonyl-CoA(5-) => CO2 + Propanoyl-CoA | cytosol | 4.1.1.9 | A1WI_RS13435 or WP_000122080.1 | -
(2R,3S)-2-methylmalyl-CoA hydro-lyase (2-methylfumaryl-CoA-forming) | L-erythro-3-Methylmalyl-CoA <=> H2O + H+ + Mesaconyl-CoA | cytosol | - | A1WI_RS10590 or A1WI_RS18670 | -

Subsystem: Valine, leucine, and isoleucine metabolism